One subsystem of AGORA 1.03 Gemella haemolysans ATCC 10379, a genome-scale metabolic model of Gemella haemolysans ATCC 10379: 10 reactions and 4 genes.

1. 3-methylbutanoyl-CoA:enzyme N6-(dihydrolipoyl)lysine
   dihydrolipoamide + Isovaleryl-CoA ⇌ S-(2-Methylbutanoyl)-dihydrolipoamide + CoA  (cytosol)
   Genes: g.2189.peg.543

2. (S)-2-methylbutanoyl-CoA:enzyme N6-(dihydrolipoyl)lysine S-(2-methylbutanoyl)transferase
   2-methylbutanoyl-CoA(4-) + dihydrolipoamide ⇌ S-(2-Methylbutanoyl)-dihydrolipoamide + CoA  (cytosol)
   Genes: g.2189.peg.543

3. Isoleucine Transaminase, EC 2.6.1.42
   2-Oxoglutarate + L-isoleucine ⇌ 3-methyl-2-oxopentanoate + L-glutamate(1-)  (cytosol)
   Genes: 546270.5.peg.1044

4. 2-oxoisovalerate dehydrogenase (acylating; 3-methyl-2-oxopentanoate), EC 1.2.1, 1.2.1.25
   3-methyl-2-oxopentanoate + CoA + NAD+ → 2-methylbutanoyl-CoA(4-) + CO2 + NADH  (cytosol)
   Genes: unknown gene

5. (S)-2-methylbutanoyl-CoA:oxygen 2,3-oxidoreductase, EC 1.3.99.2
   2 2-methylbutanoyl-CoA(4-) + O2 → 2 2-methylcrotonoyl-CoA(4-) + 2 H2O  (cytosol)
   Genes: g.2189.peg.630

6. Leucine Transaminase, EC 2.6.1.42, 2.6.1.6, 2.6.1.67
   2-Oxoglutarate + L-leucine ⇌ 4-methyl-2-oxopentanoate + L-glutamate(1-)  (cytosol)
   Genes: 546270.5.peg.1044

7. Valine Transaminase, EC 2.6.1.42, 2.6.1.6
   2-Oxoglutarate + L-valine ⇌ 3-methyl-2-oxobutanoate + L-glutamate(1-)  (cytosol)
   Genes: 546270.5.peg.1044

8. 2-oxoisovalerate dehydrogenase (acylating; 3-methyl-2-oxobutanoate), EC 1.2.1.25
   3-methyl-2-oxobutanoate + CoA + NAD+ → CO2 + isobutyryl-CoA(4-) + NADH  (cytosol)

9. 2-methylpropanoyl-coa[c]:enzyme N6-(dihydrolipoyl)lysine
   dihydrolipoamide + isobutyryl-CoA(4-) ⇌ S-(2-Methylpropanoyl)-dihydrolipoamide + CoA  (cytosol)
   Genes: g.2189.peg.543

10. 2-Methylacetyl-CoA thiolase, EC 2.3.1.16, 2.3.1.9
   2-methylacetoacetyl-CoA(4-) + CoA → Acetyl-CoA + Propanoyl-CoA  (cytosol)
   Genes: g.2189.peg.1180

Subsystem: Valine, leucine, and isoleucine metabolism